One subsystem of PlantCoreMetabolism v1.3.0 (ljs1002/Cannell-et-al-Marchantia-carbon-conversion-efficiency), a genome-scale metabolic model of an organism or community that the file does not name: 14 reactions.

1. RIBULP3EPIM-RXN:ribulose phosphate 3-epimerase, EC 5.1.3.1
   RIBULOSE-5P <-> XYLULOSE-5-PHOSPHATE  (cytoplasm)

2. 3PGAREARR-RXN:Phosphoglycerate mutase, EC 5.4.2.1
   3-Phosphoglycerate <-> 2-PG  (cytoplasm)

3. 2PGADEHYDRAT-RXN:Phosphopyruvate hydratase, EC 4.2.1.11
   2-PG <-> PHOSPHO-ENOL-PYRUVATE + H2O  (cytoplasm)

4. PEPDEPHOS-RXN:Pyruvate kinase, EC 2.7.1.40
   0.85 H+ + 0.5 ADP + PHOSPHO-ENOL-PYRUVATE + 0.5 aADP -> 0.35 aATP + 0.65 ATP + Pyruvate  (cytoplasm)

5. RIBULOSE-BISPHOSPHATE-CARBOXYLASE-RXN:Ribulose-bisphosphate carboxylase, EC 4.1.1.39
   CARBON-DIOXIDE + H2O + D-RIBULOSE-15-P2 -> 2 H+ + 2 3-Phosphoglycerate  (plastid)

6. 3PGAREARR-RXN:Phosphoglycerate mutase, EC 5.4.2.1
   3-Phosphoglycerate <-> 2-PG  (plastid)

7. 2PGADEHYDRAT-RXN:Phosphopyruvate hydratase, EC 4.2.1.11
   2-PG <-> PHOSPHO-ENOL-PYRUVATE + H2O  (plastid)

8. PEPDEPHOS-RXN:Pyruvate kinase, EC 2.7.1.40
   0.9 H+ + 0.2 aADP + PHOSPHO-ENOL-PYRUVATE + 0.8 ADP -> Pyruvate + 0.9 ATP + 0.1 aATP  (plastid)

9. PHOSPHORIBULOKINASE-RXN:Phosphoribulokinase, EC 2.7.1.19
   0.1 aATP + 0.9 ATP + RIBULOSE-5P -> 0.8 ADP + 0.9 H+ + D-RIBULOSE-15-P2 + 0.2 aADP  (plastid)

10. 1TRANSKETO-RXN:Transketolase, EC 2.2.1.1
   Glyceraldehyde3-phosphate + D-SEDOHEPTULOSE-7-P <-> XYLULOSE-5-PHOSPHATE + RIBOSE_5P  (plastid)

11. RIB5PISOM-RXN:Ribose 5-phosphate epimerase, EC 5.3.1.6
   RIBOSE_5P <-> RIBULOSE-5P  (plastid)

12. RIBULP3EPIM-RXN:ribulose phosphate 3-epimerase, EC 5.1.3.1
   RIBULOSE-5P <-> XYLULOSE-5-PHOSPHATE  (plastid)

13. 2TRANSKETO-RXN:Transketolase, EC 2.2.1.1
   XYLULOSE-5-PHOSPHATE + ERYTHROSE-4P <-> Glyceraldehyde3-phosphate + FRUCTOSE-6P  (plastid)

14. TRANSALDOL-RXN:Transaldolase, EC 2.2.1.2
   Glyceraldehyde3-phosphate + D-SEDOHEPTULOSE-7-P <-> ERYTHROSE-4P + FRUCTOSE-6P  (plastid)

Subsystem: Rubisco shunt